Path2Models BMID000000141599: Thiamine metabolism
Organism: Ailuropoda melanoleuca
6 reactions and 4 genes.
The model assigns no subsystems; reactions are grouped by the KEGG pathway of their KEGG reaction, so a group may be only a fragment of its pathway. Arrows are two-way because the pipeline did not curate directions.

reaction | equation | compartment | EC | gene rule | PMID
MNXR55944_i: Thiamin-triphosphate phosphohydrolase | Thiamin triphosphate + H2O <=> H(+) + Thiamine diphosphate + phosphate | intracellular | 3.6.1.28 | THTPA or TPK1 | -
MNXR55955_i: ATP:thiamine-diphosphate phosphotransferase | Thiamin triphosphate + ADP <=> ATP + Thiamine diphosphate | intracellular | 2.7.4.15, 2.7.6.2 | TPK1 or THTPA | -
MNXR55934_i: Thiamin diphosphate phosphohydrolase | H2O + Thiamine diphosphate <=> H(+) + thiamine(1+) monophosphate(2-) + phosphate | intracellular | 3.6.1.15 | NTPCR | -
MNXR55959_i: ATP:thiamin-phosphate phosphotransferase | ATP + thiamine(1+) monophosphate(2-) <=> ADP + Thiamine diphosphate | intracellular | 2.7.4.16 | NTPCR | -
MNXR59170_i: ATP:thiamine diphosphotransferase | H(+) + AMP + Thiamine diphosphate <=> ATP + Thiamine | intracellular | 2.7.6.2 | TPK1 | -
MNXR48815_i: L-cysteine:[ThiI] sulfurtransferase | L-cysteine zwitterion + [Enzyme]-cysteine <=> L-alanine zwitterion + [Enzyme]-S-sulfanylcysteine | intracellular | 2.8.1.7 | NFS1 | -

Genes: THTPA, TPK1, NTPCR, NFS1